AGORA2 Escherichia coli KTE82: Aminosugar metabolism
Organism: Escherichia coli KTE82
18 reactions and 33 genes.

reaction | equation | compartment | EC | gene rule | PMID
ACNML: N-Acetylneuraminate lyase | N-acetylneuraminate => N-acetyl-D-mannosamine + Pyruvate | cytosol | 4.1.3.3 | (WP_001149834.1 or WGM_RS06895 or WP_000224714.1 or WGM_RS13535) or (WP_001149834.1 or WGM_RS06895 or WGM_RS13535 or WP_000224714.1) | -
AMANK: N-Acetyl-D-Mannosamine Kinase | N-acetyl-D-mannosamine + ATP => N-acetyl-D-mannosamine 6-phosphate(2-) + ADP + H+ | cytosol | 2.7.1.60 | WP_000629094.1 or WGM_RS13540 or WGM_RS06910 or WP_000209040.1 | -
AMANAPEr: N-acetylmannosamine 6-phosphate epimerase | N-acetyl-D-mannosamine 6-phosphate(2-) <=> N-acetyl-D-glucosamine 6-phosphate(2-) | cytosol | 5.1.3.9 | WGM_RS06905 | -
ACGAMPM: Phosphoacetylglucosamine Mutase | N-acetyl-D-glucosamine 6-phosphate(2-) <=> N-Acetyl-D-glucosamine 1-phosphate | cytosol | 5.4.2.3 | WP_000816471.1 or WP_000090575.1 or WGM_RS24720 | -
UAGDP: UDP-N-Acetylglucosamine Diphosphorylase | N-Acetyl-D-glucosamine 1-phosphate + H+ + UTP => Diphosphate + UDP-N-acetyl-alpha-D-glucosamine(2-) | cytosol | 2.7.7.23 | 1169363.3.4309_5_4.peg | -
UAG2E: UDP-N-acetylglucosamine 2-epimerase | UDP-N-acetyl-alpha-D-glucosamine(2-) <=> UDP-N-acetyl-D-mannosamine | cytosol | 5.1.3.14 | WP_001306792.1 or WGM_RS03980 | -
UACMAMO: UDP-N-acetyl-D-mannosamine oxidoreductase | H2O + 2 NAD+ + UDP-N-acetyl-D-mannosamine => 3 H+ + 2 NADH + UDP-N-acetyl-D-mannosaminouronate | cytosol | 1.1.1.336 | WP_000006621.1 or WGM_RS03975 | -
UAG2EMA: UDP-N-acetyl-D-glucosamine 2-epimerase (Hydrolysis) | H2O + UDP-N-acetyl-alpha-D-glucosamine(2-) <=> N-acetyl-D-mannosamine + H+ + UDP | cytosol | 3.2.1.183, 5.1.3.14, 5.1.3.7 | WP_001306792.1 or WGM_RS03980 | -
AMAPH: N-Acetyl-D-mannosamine 6-phosphate hydrolase | N-acetyl-D-mannosamine + phosphate <=> N-acetyl-D-mannosamine 6-phosphate(2-) + H2O | cytosol | - | WP_001309561.1 | -
UAG4E: UDP-N-Acetylglucosamine 4-Epimerase | UDP-N-acetyl-alpha-D-glucosamine(2-) <=> UDP-N-acetyl-D-galactosamine(2-) | cytosol | 5.1.3.7 | WGM_RS20370 or (WGM_RS20370 or WP_001265443.1) | -
UAGAAT: UDP-N-acetylglucosamine acyltransferase | (R)-3-Hydroxytetradecanoyl-[acyl-carrier protein] + UDP-N-acetyl-alpha-D-glucosamine(2-) <=> acyl carrier protein + UDP-3-O-(3-hydroxytetradecanoyl)-N-acetylglucosamine | cytosol | 2.3.1.129 | WP_000565966.1 or WGM_RS23625 | -
UAGCVT_r: UDP-N-acetylglucosamine 1-carboxyvinyltransferase (EC 2.5.1.7) | Phosphoenolpyruvate + UDP-N-acetyl-alpha-D-glucosamine(2-) <=> phosphate + UDP-N-acetyl-3-O-(1-carboxyvinyl)-D-glucosamine | cytosol | 2.5.1.7 | WP_000357259.1 or WGM_RS07045 | -
AGDC: N-Acetylglucosamine-6-Phosphate Deacetylase | N-acetyl-D-glucosamine 6-phosphate(2-) + H2O => Acetate + D-Glucosamine 6-phosphate | cytosol | 3.5.1.25 | WGM_RS20755 or WP_000271154.1 or WP_001309781.1 | -
G6PDA: Glucosamine-6-Phosphate Deaminase | D-Glucosamine 6-phosphate + H2O => D-Fructose 6-phosphate + Ammonium | cytosol | 3.5.99.6 | WP_001237072.1 or WGM_RS20750 | -
GF6PTA: Glutamine-Fructose-6-Phosphate Transaminase | D-Fructose 6-phosphate + L-glutamine => D-Glucosamine 6-phosphate + L-glutamate | cytosol | 2.6.1.16 | 1169363.3.4308.peg | -
AHEXASE3: Hexosaminidase | N,N-diacetylchitobiose + H2O <=> 2 N-acetyl-D-glucosamine | cytosol | 3.2.1.52 | WP_000529284.1 | -
G4E: UDPglucosamine 4-epimerase | UDP-glucosamine <=> UDP-galactosamine | cytosol | - | WP_001265443.1 or WGM_RS20370 | -
HEX10: Hexokinase (D-Glucosamine:ATP) | ATP + D-Glucosamine => ADP + D-Glucosamine 6-phosphate + H+ | cytosol | 2.7.1.1, 2.7.1.8 | WGM_RS11945 or WP_001208153.1 | -